AGORA 1.03 Faecalibacterium prausnitzii L2-6: Tyrosine metabolism
Organism: Faecalibacterium prausnitzii L2-6
4 reactions and 2 genes.

1. Arogenate dehydrogenase (NAD+) (L_AROND)
   L-Arogenate + NAD+ ⇌ CO2 + NADH + L-tyrosine  (cytosol)
   Genes: 718252.3.peg.2532

2. Tyrosine Transaminase (TYRTA), EC 2.6.1.1, 2.6.1.5, 2.6.1.57
   2-Oxoglutarate + L-tyrosine ⇌ 3-(4-hydroxyphenyl)pyruvate + L-glutamate(1-)  (cytosol)
   Genes: 718252.3.peg.2476

3. prephenate dehydrogenase (PPND), EC 1.3.1.12
   NAD+ + Prephenate → 3-(4-hydroxyphenyl)pyruvate + CO2 + NADH  (cytosol)
   Genes: 718252.3.peg.2532

4. PrephenateNADP+ oxidoreductase(decarboxylating) (PPND2), EC 1.3.1.13
   NADP+ + Prephenate → 3-(4-hydroxyphenyl)pyruvate + CO2 + NADPH  (cytosol)
   Genes: 718252.3.peg.2532